A KEGG organism pathway
Organism: Bifidobacterium animalis subsp. lactis AD011 (Prokaryotes > Bacteria > Actinomycetota > Bifidobacterium)
Genes are placed on KEGG's reference pathway by orthology. The organism may not use every step.

[Reaction sequence 1 (genes listed for only part of it)]
1) D-Glyceraldehyde 3-phosphate + Pyruvate <=> 1-Deoxy-D-xylulose 5-phosphate. Pyruvate + D-Glyceraldehyde 3-phosphate <=> 1-Deoxy-D-xylulose 5-phosphate + CO2 (R05636, EC 2.2.1.7). Catalysed by 1-deoxy-D-xylulose-5-phosphate synthase: dxs (BLA_1120).
2) 1-Deoxy-D-xylulose 5-phosphate => 2-C-Methyl-D-erythritol 4-phosphate. 2-C-Methyl-D-erythritol 4-phosphate + NADP+ <=> 1-Deoxy-D-xylulose 5-phosphate + NADPH + H+ (R05688, EC 1.1.1.267). Catalysed by 1-deoxy-D-xylulose-5-phosphate reductoisomerase: dxr (BLA_0828).
3) 2-C-Methyl-D-erythritol 4-phosphate => 4-(Cytidine 5'-diphospho)-2-C-methyl-D-erythritol. 2-C-Methyl-D-erythritol 4-phosphate + CTP <=> 4-(Cytidine 5'-diphospho)-2-C-methyl-D-erythritol + Diphosphate (R05633, EC 2.7.7.60). Catalysed by 2-C-methyl-D-erythritol 4-phosphate cytidylyltransferase: ispD (BLA_0317).
4) 4-(Cytidine 5'-diphospho)-2-C-methyl-D-erythritol => 2-Phospho-4-(cytidine 5'-diphospho)-2-C-methyl-D-erythritol. 4-(Cytidine 5'-diphospho)-2-C-methyl-D-erythritol + ATP <=> 2-Phospho-4-(cytidine 5'-diphospho)-2-C-methyl-D-erythritol + ADP (R05634, EC 2.7.1.148). Catalysed by 4-diphosphocytidyl-2-C-methyl-D-erythritol kinase: ispE (BLA_1539).
5) 2-Phospho-4-(cytidine 5'-diphospho)-2-C-methyl-D-erythritol => 2-C-Methyl-D-erythritol 2,4-cyclodiphosphate. 2-Phospho-4-(cytidine 5'-diphospho)-2-C-methyl-D-erythritol <=> 2-C-Methyl-D-erythritol 2,4-cyclodiphosphate + CMP (R05637, EC 4.6.1.12). Catalysed by 2-C-methyl-D-erythritol 2,4-cyclodiphosphate synthase: ispF (BLA_1503).
6) 2-C-Methyl-D-erythritol 2,4-cyclodiphosphate => 1-Hydroxy-2-methyl-2-butenyl 4-diphosphate. 2-C-Methyl-D-erythritol 2,4-cyclodiphosphate + 2 Reduced ferredoxin <=> 1-Hydroxy-2-methyl-2-butenyl 4-diphosphate + H2O + 2 Oxidized ferredoxin (R08689, EC 1.17.7.1). Catalysed by (E)-4-hydroxy-3-methylbut-2-enyl-diphosphate synthase: ispG (BLA_0827). Alternatively: 1-Hydroxy-2-methyl-2-butenyl 4-diphosphate + H2O + Oxidized flavodoxin <=> 2-C-Methyl-D-erythritol 2,4-cyclodiphosphate + Reduced flavodoxin (R10859, EC 1.17.7.3). Catalysed by (E)-4-hydroxy-3-methylbut-2-enyl-diphosphate synthase: ispG.
7) 1-Hydroxy-2-methyl-2-butenyl 4-diphosphate => Isopentenyl diphosphate. 1-Hydroxy-2-methyl-2-butenyl 4-diphosphate + 2 Reduced ferredoxin + 2 H+ <=> Isopentenyl diphosphate + 2 Oxidized ferredoxin + H2O (R05884, EC 1.17.7.4). Catalysed by 4-hydroxy-3-methylbut-2-en-1-yl diphosphate reductase: ispH (BLA_0742).
8) Isopentenyl diphosphate <=> Dimethylallyl diphosphate. Reaction R01123. No gene is listed for this step.

[Reaction sequence 2]
1) Dimethylallyl diphosphate + Isopentenyl diphosphate => Geranyl diphosphate. Dimethylallyl diphosphate + Isopentenyl diphosphate <=> Diphosphate + Geranyl diphosphate (R01658, EC 2.5.1.1). Catalysed by geranylgeranyl diphosphate synthase, type I: idsA (BLA_0942).
2) Geranyl diphosphate + Isopentenyl diphosphate => trans,trans-Farnesyl diphosphate. Geranyl diphosphate + Isopentenyl diphosphate <=> Diphosphate + trans,trans-Farnesyl diphosphate (R02003, EC 2.5.1.10). Catalysed by geranylgeranyl diphosphate synthase, type I: idsA.
3) trans,trans-Farnesyl diphosphate + Isopentenyl diphosphate => Geranylgeranyl diphosphate. trans,trans-Farnesyl diphosphate + Isopentenyl diphosphate <=> Diphosphate + Geranylgeranyl diphosphate (R02061, EC 2.5.1.29). Catalysed by geranylgeranyl diphosphate synthase, type I: idsA.

[Further reactions]
- 1-Hydroxy-2-methyl-2-butenyl 4-diphosphate => Dimethylallyl diphosphate. Dimethylallyl diphosphate + 2 Oxidized ferredoxin + H2O <=> 1-Hydroxy-2-methyl-2-butenyl 4-diphosphate + 2 Reduced ferredoxin + 2 H+ (R08210, EC 1.17.7.4). Catalysed by 4-hydroxy-3-methylbut-2-en-1-yl diphosphate reductase: ispH.
- trans,trans-Farnesyl diphosphate => di-trans,poly-cis-Undecaprenyl diphosphate. trans,trans-Farnesyl diphosphate + 8 Isopentenyl diphosphate <=> di-trans,poly-cis-Undecaprenyl diphosphate + 8 Diphosphate (R06447, EC 2.5.1.31). Catalysed by undecaprenyl diphosphate synthase: uppS (BLA_0824).

[Compounds on the reference map, across all species]
Pyruvate; Acetyl-CoA; D-Glyceraldehyde 3-phosphate; Isopentenyl diphosphate; Dimethylallyl diphosphate; Acetoacetyl-CoA; Geranyl diphosphate; Geranylgeranyl diphosphate; (S)-3-Hydroxy-3-methylglutaryl-CoA; (R)-Mevalonate; trans,trans-Farnesyl diphosphate; (R)-5-Phosphomevalonate; (2E,6E)-Farnesol; (R)-5-Diphosphomevalonate; all-trans-Hexaprenyl diphosphate; cis-1,4-Polyisoprene; 2-trans,6-trans-Farnesal; all-trans-Nonaprenyl diphosphate; all-trans-Octaprenyl diphosphate; all-trans-Heptaprenyl diphosphate; all-trans-Pentaprenyl diphosphate; Protein C-terminal S-farnesyl-L-cysteine; di-trans,poly-cis-Undecaprenyl diphosphate; Protein C-terminal S-farnesyl-L-cysteine methyl ester; Phytyl diphosphate; ditrans,polycis-Polyprenyl diphosphate; Polyprenol; 2-C-Methyl-D-erythritol 4-phosphate; 4-(Cytidine 5'-diphospho)-2-C-methyl-D-erythritol; 2-Phospho-4-(cytidine 5'-diphospho)-2-C-methyl-D-erythritol; 1-Deoxy-D-xylulose 5-phosphate; 2-C-Methyl-D-erythritol 2,4-cyclodiphosphate; 1-Hydroxy-2-methyl-2-butenyl 4-diphosphate; Isoprene; 2-cis,6-trans-Farnesyl diphosphate; all-trans-Decaprenyl diphosphate; trans,octacis-Decaprenyl diphosphate; Farnesylcysteine; 2-cis,6-cis-Farnesyl diphosphate; tritrans,heptacis-Undecaprenyl diphosphate; trans,polycis-Polyprenyl diphosphate; S-Farnesyl protein; trans,trans-Farnesyl phosphate; Isopentenyl phosphate; (R)-Mevalonate 3-phosphate; (R)-Mevalonate 3,5-bisphosphate; trans-Anhydromevalonate 5-phosphate

Name of this pathway: Terpenoid backbone biosynthesis - Bifidobacterium animalis subsp. lactis AD011
KEGG pathway bla00900
Class: Metabolism > Metabolism of terpenoids and polyketides

Terpenoids, also known as isoprenoids, are a large class of natural products consisting of isoprene (C5) units. There are two biosynthetic pathways, the mevalonate pathway and the non-mevalonate pathway or the MEP/DOXP pathway, for the terpenoid building blocks: isopentenyl diphosphate (IPP) and dimethylallyl diphosphate (DMAPP). The action of prenyltransferases then generates higher-order building blocks: geranyl diphosphate (GPP), farsenyl diphosphate (FPP), and geranylgeranyl diphosphate (GGPP), which are the precursors of monoterpenoids (C10), sesquiterpenoids (C15), and diterpenoids (C20), respectively. Condensation of these building blocks gives rise to the precursors of sterols (C30) and carotenoids (C40). The MEP/DOXP pathway is absent in higher animals and fungi, but in green plants the MEP/DOXP and mevalonate pathways co-exist in separate cellular compartments. The MEP/DOXP pathway, operating in the plastids, is responsible for the formation of essential oil monoterpenes and linalyl acetate, some sesquiterpenes, diterpenes, and carotenoids and phytol. The mevalonate pathway, operating in the cytosol, gives rise to triterpenes, sterols, and most sesquiterpenes.

[Related pathways]
- Glycolysis / Gluconeogenesis; Cysteine and methionine metabolism
